272634.6 (emmamglass/PATHGENN): Glycerophospholipid metabolism
Organism: Mycoplasmoides pneumoniae M129
6 reactions and 5 genes.
The model file names no subsystems; reactions are grouped by the subsystem or pathway that their identifiers have in BiGG, VMH, KEGG or MetaCyc, so a group may be only a fragment of its pathway.
Identifiers like mpn:MPN637 are KEGG genes, often of other species, which seem to stand in for this genome's matching genes.

1. CTP:phosphatidate cytidyltransferase, EC 2.7.7.41
   1,2-diacyl-sn-glycerol 3-phosphate + CTP <-> CDP-diacylglycerol + PPi  (cytosol)
   Genes: mpn:MPN637

2. CDPdiacylglycerol:sn-glycerol-3-phosphate 3-phosphatidyltransferase, EC 2.7.8.5
   Glycerol-3-phosphate + CDP-diacylglycerol <-> Phosphatidylglycerophosphate + CMP + H+  (cytosol)
   Genes: mpb:C985_0251

3. Glycerophosphodiester phosphodiesterase (Glycerophosphoethanolamine), EC 3.1.4.2, 3.1.4.46
   Glycerophosphoethanolamine + H2O -> Glycerol-3-phosphate + Aminoethanol + H+  (cytosol)
   Genes: mpn:MPN566 or mpn:MPN420

4. RXN-6841, EC 1.1.5.3, 1.1.99.5
   FAD + Glycerol-3-phosphate <-> FADH2 + Glycerone-phosphate  (cytosol)
   Genes: mpn:MPN051

5. Sn-Glycero-3-Phosphocholine Glycerophosphohydrolase, EC 3.1.4.2, 3.1.4.46
   Glycerophosphocholine + H2O -> Choline + H+ + Glycerol-3-phosphate  (cytosol)
   Genes: mpn:MPN566 or mpn:MPN420

6. 2,3-bis-(O-phytanyl)-sn-glycerol 1-phosphate:acceptor oxidoreductase, EC 1.3.99.34
   A + (2S)-2,3-bis{[(3R,7R,11R)-3,7,11,15-tetramethylhexadecyl]oxy}propyl phosphate <-> 2,3-Bis-O-(geranylgeranyl)glycerol 1-phosphate + AH2  (cytosol)